Pyrimidine synthesis in Bacillus subtilis subsp spizizenii DV1 B 1
Subsystem of AGORA2 Bacillus subtilis subsp spizizenii DV1 B 1, a genome-scale metabolic model of Bacillus subtilis subsp spizizenii DV1 B 1, version 2.01. It holds 22 reactions and 17 genes.

- 2 ATP + L-glutamine + H2O + Bicarbonate -> 2 ADP + Carbamoyl phosphate + L-glutamate + 2 H+ + phosphate in the cytosol. Carbamoyl-Phosphate Synthase (Glutamine-Hydrolysing) (EC 6.3.5.5), encoded by 1051503.3.1206_4.peg or 1051503.3.1207_1.peg or 1051503.3.1698_4.peg or 1051503.3.1699_1.peg.
- L-aspartate + Carbamoyl phosphate -> N-Carbamoyl-L-aspartate + H+ + phosphate in the cytosol. aspartate carbamoyltransferase (EC 2.1.3.2), encoded by 1051503.3.1696_5.peg.
- (S)-dihydroorotate + H2O <-> N-Carbamoyl-L-aspartate + H+ in the cytosol. Dihydroorotase (EC 3.5.2.3), encoded by 1051503.3.1697_6.peg.
- ATP + L-glutamine + H2O + UTP -> ADP + CTP + L-glutamate + 2 H+ + phosphate in the cytosol. CTP Synthase (Glutamine) (EC 6.3.4.2), encoded by 1051503.3.3754_19.peg.
- (S)-dihydroorotate + Fumarate -> Orotate + Succinate in the cytosol. Fumarate dependent DHORD (EC 1.3.98.1), encoded by 1051503.3.1700_8.peg or 1051503.3.1701_9.peg.
- Orotate + 5-Phospho-alpha-D-ribose 1-diphosphate -> Orotidine 5-phosphate + Diphosphate in the cytosol. Orotidine-5-phosphate pyrophosphate phosphoribosyltransferase (EC 2.4.2.10), encoded by 1051503.3.1703_13.peg.
- H+ + Orotidine 5-phosphate -> CO2 + UMP in the cytosol. Orotidine-5-Phosphate Decarboxylase (EC 4.1.1.23), encoded by 1051503.3.1702_14.peg.
- ATP + Uridine -> ADP + H+ + UMP in the cytosol. Uridine Kinase (ATP:Uridine) (EC 2.7.1.213, 2.7.1.48), encoded by GYQ_RS0113805.
- Cytidine + dCTP -> CMP + dCDP + H+ in the cytosol. cytidine kinase (dCTP:Cytidine) (EC 2.7.1.48), encoded by GYQ_RS0113805.
- Cytidine + dUTP -> CMP + dUDP + H+ in the cytosol. cytidine kinase (dUTP:Cytidine) (EC 2.7.1.48), encoded by GYQ_RS0113805.
- Cytidine + dATP -> CMP + dADP + H+ in the cytosol. cytidine kinase (dATP:Cytidine) (EC 2.7.1.48), encoded by GYQ_RS0113805.
- Cytidine + dGTP -> CMP + dGDP + H+ in the cytosol. cytidine kinase (dGTP:Cytidine) (EC 2.7.1.48), encoded by GYQ_RS0113805.
- Cytidine + dTTP -> CMP + dTDP + H+ in the cytosol. cytidine kinase (dTTP:Cytidine) (EC 2.7.1.48), encoded by GYQ_RS0113805.
- GTP + Uridine -> GDP + H+ + UMP in the cytosol. uridine kinase (GTP:Uridine) (EC 2.7.1.48), encoded by GYQ_RS0113805.
- ITP(3-) + Uridine -> H+ + IDP(3-) + UMP in the cytosol. uridine kinase (ITP:Uridine) (EC 2.7.1.48), encoded by GYQ_RS0113805.
- Uridine + UTP -> H+ + UDP + UMP in the cytosol. uridine kinase (UTP:Uridine) (EC 2.7.1.48), encoded by GYQ_RS0113805.
- dCTP + Uridine -> dCDP + H+ + UMP in the cytosol. uridine kinase (dCTP:Uridine) (EC 2.7.1.48), encoded by GYQ_RS0113805.
- dUTP + Uridine -> dUDP + H+ + UMP in the cytosol. uridine kinase (dUTP:Uridine) (EC 2.7.1.48), encoded by GYQ_RS0113805.
- dATP + Uridine -> dADP + H+ + UMP in the cytosol. uridine kinase (dATP:Uridine) (EC 2.7.1.48), encoded by GYQ_RS0113805.
- dGTP + Uridine -> dGDP + H+ + UMP in the cytosol. uridine kinase (dGTP:Uridine) (EC 2.7.1.48), encoded by GYQ_RS0113805.
- dTTP + Uridine -> dTDP + H+ + UMP in the cytosol. uridine kinase (dTTP:Uridine) (EC 2.7.1.48), encoded by GYQ_RS0113805.
- alpha-D-Ribose 5-phosphate + uracil <-> H2O + Pseudouridine 5-phosphate in the cytosol. yUMP synthetase (EC 4.2.1.70), encoded by (GYQ_RS0109255 and GYQ_RS0100780) or unknown genes and GYQ_RS0115110 and unknown gene and GYQ_RS0111535 and GYQ_RS0108640).